One subsystem of blankName (saracardoso/Metabolic_Models), a genome-scale metabolic model of Homo sapiens: 18 reactions and 18 genes.

- 2-amino-3-oxoadipate + H+ -> 5-aminolevulinate + CO2 in the mitochondria. MAR04657 (EC 2.3.1.37), encoded by ALAS1 or ALAS2 or CPNE7. PMID 7592562. KEGG R02270. Closed in the default model.
- 2 5-aminolevulinate -> H+ + 2 H2O + porphobilinogen in the cytosol. MAR04744 (EC 4.2.1.24), encoded by ALAD. PMID 15144063, 2394940. Rhea 24065, 24064; KEGG R00036; MetaNetX MNXR103095.
- H2O + 4 porphobilinogen -> 4 H+ + hydroxymethylbilane + 4 NH3 in the cytosol. MAR04746 (EC 2.5.1.61), encoded by HMBS. PMID 1418238. Rhea 13186, 13185; KEGG R00084; MetaNetX MNXR100658.
- hydroxymethylbilane -> H2O + uroporphyrinogen III in the cytosol. MAR04748 (EC 4.2.1.75), encoded by UROS. PMID 3138984, 6466301, 7092213. Rhea 18966, 18965; KEGG R03165; MetaNetX MNXR105139.
- 4 H+ + uroporphyrinogen III -> 4 CO2 + coproporphyrinogen III in the cytosol. MAR04750 (EC 4.1.1.37), encoded by UROD. Rhea 19866, 19865; KEGG R03197; MetaNetX MNXR105140.
- coproporphyrinogen III + 2 H+ + O2 -> 2 CO2 + 2 H2O + protoporphyrinogen IX in the cytosol. MAR04752 (EC 1.3.3.3), encoded by CPOX. PMID 11248690, 16176984, 16239244. Rhea 18258, 18257; KEGG R03220; MetaNetX MNXR96880.
- 3 O2 + protoporphyrinogen IX -> 3 H2O2 + protoporphyrin in the cytosol. MAR04757 (EC 1.3.3.4), encoded by PPOX. KEGG R03222; MetaNetX MNXR103128.
- coproporphyrin III + 6 H+ <-> coproporphyrinogen III in the cytosol. MAR04770, no gene assigned. PMID 11281297.
- 6 H+ + uroporphyrin I <-> uroporphyrinogen III in the cytosol. MAR04769, no gene assigned. PMID 11281297.
- H2O + uroporphyrinogen I <-> hydroxymethylbilane in the cytosol. MAR04771, no gene assigned. KEGG R03166; MetaNetX MNXR105136.
- 3 O2 + protoporphyrinogen IX -> 3 H2O2 + protoporphyrin in the mitochondria. MAR04755 (EC 1.3.3.4), encoded by PPOX. PMID 14535846, 16621625, 9578577. KEGG R03222; MetaNetX MNXR103128, MNXR103132. Closed in the default model.
- Fe2+ [mitochondria] + protoporphyrin [mitochondria] -> 2 H+ [cytosol] + heme [mitochondria]. MAR04758 (EC 4.99.1.1), encoded by FECH. PMID 11175906, 11215517, 11853551, 11947230, 1624416, 182145, 2310748, 3196293, 3702737, 406931, 6425295, 7309736, 8818224, 9712849, 9808757. Rhea 22586, 22584; KEGG R00310; MetaNetX MNXR99471.
- biliverdin + H+ + NADH -> bilirubin + NAD+ in the cytosol. MAR04764 (EC 1.3.1.24), encoded by BLVRB or BLVRA. KEGG R02391; MetaNetX MNXR96260. Closed in the default model.
- 4 H+ + uroporphyrinogen I -> 4 CO2 + coproporphyrinogen I in the cytosol. MAR04772 (EC 4.1.1.37), encoded by UROD. PMID 17360334. Rhea 31240, 31239; KEGG R04972; MetaNetX MNXR105141, MNXR105381.
- coproporphyrin I + 6 H+ <-> coproporphyrinogen I in the cytosol. MAR04773, no gene assigned. PMID 11281297. MetaNetX MNXR103784.
- biliverdin + H+ + NADPH -> bilirubin + NADP+ in the cytosol. MAR08634 (EC 1.5.1.30, 1.3.1.24), encoded by BLVRB or BLVRA. KEGG R02393; MetaNetX MNXR96259.
- 4 Fe2+ + 4 H+ + O2 -> 4 Fe3+ + 2 H2O in the extracellular. MAR03991 (EC 1.16.3.1), encoded by CP or HPS3 or FXN or FTH1 or FTMT. PMID 16405854, 2154449, 9162052, 9722559. KEGG R00078; MetaNetX MNXR99561.
- ascorbate + 2 Fe3+ -> dehydroascorbic acid + 2 Fe2+ + 2 H+ in the extracellular. MAR06395 (EC 1.-.-.-), encoded by CYBRD1. MetaNetX MNXR99523.

Genes: CP, HPS3, FXN, FTH1, FTMT, ALAS1, ALAS2, CPNE7, ALAD, HMBS, UROS, UROD, CPOX, PPOX, FECH, BLVRB, BLVRA, CYBRD1

Subsystem: Porphyrin metabolism